modelKMX_COL (edkerk/pcSecYeastSpecies): Reactions with no subsystem (part 83 of 107)
Organism: an organism or community that the file does not name
17128 reactions and 738 genes.

reaction | equation | compartment | EC | gene rule | PMID
r_KLMA_50447_peptide_translation | 167 ATP + 334 H2O + 167 GTP + 11 Val-tRNA(Val) + 3 Ile-tRNA(Ile) + 6 Leu-tRNA(Leu) + 6 Met-tRNA(Met) + 2 Tyr-tRNA(Tyr) + 10 Ala-tRNA(Ala) + 2 Asn-tRNA(Asn) + 2 Gln-tRNA(Gln) + 4 Gly-tRNA(Gly) + 5 Lys-tRNA(Lys) + 5 Phe-tRNA(Phe) + 3 Pro-tRNA(Pro) + 7 Ser-tRNA(Ser) + 7 Thr-tRNA(Thr) + 4 Asp-tRNA(Asp) + s_0428 + 5 s_0748 → 334 H+ + 167 ADP + 334 phosphate + 167 GDP + 11 tRNA(Val), cytoplasmic + 3 tRNA(Ile), cytoplasmic + 6 tRNA(Leu), cytoplasmic + 6 tRNA(Met), cytoplasmic + 2 tRNA(Tyr), cytoplasmic + 10 tRNA(Ala), cytoplasmic + 2 tRNA(Asn), cytoplasmic + 2 tRNA(Gln), cytoplasmic + 4 tRNA(Gly), cytoplasmic + 5 tRNA(Lys), cytoplasmic + 5 tRNA(Phe), cytoplasmic + 3 tRNA(Pro), cytoplasmic + 7 tRNA(Ser), cytoplasmic + 7 tRNA(Thr), cytoplasmic + 4 tRNA(Asp), cytoplasmic + KLMA 50447 peptide + s_1583 + 5 s_1591 | cytoplasm | - | - | -
r_KLMA_50452_peptide_translation | 827 ATP + 1654 H2O + 827 GTP + 28 Val-tRNA(Val) + 33 Ile-tRNA(Ile) + 43 Leu-tRNA(Leu) + Trp-tRNA(Trp) + 6 Met-tRNA(Met) + 5 Cys-tRNA(Cys) + 7 His-tRNA(His) + 13 Tyr-tRNA(Tyr) + 27 Ala-tRNA(Ala) + 17 Asn-tRNA(Asn) + 15 Gln-tRNA(Gln) + 24 Gly-tRNA(Gly) + 27 Lys-tRNA(Lys) + 18 Phe-tRNA(Phe) + 19 Pro-tRNA(Pro) + 37 Ser-tRNA(Ser) + 27 Thr-tRNA(Thr) + 31 Asp-tRNA(Asp) + 17 s_0428 + 18 s_0748 → 1654 H+ + 827 ADP + 1654 phosphate + 827 GDP + 28 tRNA(Val), cytoplasmic + 33 tRNA(Ile), cytoplasmic + 43 tRNA(Leu), cytoplasmic + tRNA(Trp), cytoplasmic + 6 tRNA(Met), cytoplasmic + 5 tRNA(Cys), cytoplasmic + 7 tRNA(His), cytoplasmic + 13 tRNA(Tyr), cytoplasmic + 27 tRNA(Ala), cytoplasmic + 17 tRNA(Asn), cytoplasmic + 15 tRNA(Gln), cytoplasmic + 24 tRNA(Gly), cytoplasmic + 27 tRNA(Lys), cytoplasmic + 18 tRNA(Phe), cytoplasmic + 19 tRNA(Pro), cytoplasmic + 37 tRNA(Ser), cytoplasmic + 27 tRNA(Thr), cytoplasmic + 31 tRNA(Asp), cytoplasmic + KLMA 50452 peptide + 17 s_1583 + 18 s_1591 | cytoplasm | - | - | -
r_KLMA_50459_peptide_translation | 299 ATP + 598 H2O + 299 GTP + 14 Val-tRNA(Val) + 11 Ile-tRNA(Ile) + 8 Leu-tRNA(Leu) + 2 Met-tRNA(Met) + Cys-tRNA(Cys) + 2 His-tRNA(His) + 4 Tyr-tRNA(Tyr) + 14 Ala-tRNA(Ala) + 4 Asn-tRNA(Asn) + 8 Gln-tRNA(Gln) + 18 Gly-tRNA(Gly) + 7 Lys-tRNA(Lys) + 4 Phe-tRNA(Phe) + 5 Pro-tRNA(Pro) + 10 Ser-tRNA(Ser) + 11 Thr-tRNA(Thr) + 10 Asp-tRNA(Asp) + 9 s_0428 + 7 s_0748 → 598 H+ + 299 ADP + 598 phosphate + 299 GDP + 14 tRNA(Val), cytoplasmic + 11 tRNA(Ile), cytoplasmic + 8 tRNA(Leu), cytoplasmic + 2 tRNA(Met), cytoplasmic + tRNA(Cys), cytoplasmic + 2 tRNA(His), cytoplasmic + 4 tRNA(Tyr), cytoplasmic + 14 tRNA(Ala), cytoplasmic + 4 tRNA(Asn), cytoplasmic + 8 tRNA(Gln), cytoplasmic + 18 tRNA(Gly), cytoplasmic + 7 tRNA(Lys), cytoplasmic + 4 tRNA(Phe), cytoplasmic + 5 tRNA(Pro), cytoplasmic + 10 tRNA(Ser), cytoplasmic + 11 tRNA(Thr), cytoplasmic + 10 tRNA(Asp), cytoplasmic + KLMA 50459 peptide + 9 s_1583 + 7 s_1591 | cytoplasm | - | - | -
r_KLMA_50467_peptide_translation | 477 ATP + 954 H2O + 477 GTP + 27 Val-tRNA(Val) + 23 Ile-tRNA(Ile) + 13 Leu-tRNA(Leu) + Trp-tRNA(Trp) + 4 Met-tRNA(Met) + 3 Cys-tRNA(Cys) + 7 His-tRNA(His) + 5 Tyr-tRNA(Tyr) + 12 Ala-tRNA(Ala) + 8 Asn-tRNA(Asn) + 8 Gln-tRNA(Gln) + 21 Gly-tRNA(Gly) + 17 Lys-tRNA(Lys) + 9 Phe-tRNA(Phe) + 5 Pro-tRNA(Pro) + 19 Ser-tRNA(Ser) + 17 Thr-tRNA(Thr) + 16 Asp-tRNA(Asp) + 6 s_0428 + 17 s_0748 → 954 H+ + 477 ADP + 954 phosphate + 477 GDP + 27 tRNA(Val), cytoplasmic + 23 tRNA(Ile), cytoplasmic + 13 tRNA(Leu), cytoplasmic + tRNA(Trp), cytoplasmic + 4 tRNA(Met), cytoplasmic + 3 tRNA(Cys), cytoplasmic + 7 tRNA(His), cytoplasmic + 5 tRNA(Tyr), cytoplasmic + 12 tRNA(Ala), cytoplasmic + 8 tRNA(Asn), cytoplasmic + 8 tRNA(Gln), cytoplasmic + 21 tRNA(Gly), cytoplasmic + 17 tRNA(Lys), cytoplasmic + 9 tRNA(Phe), cytoplasmic + 5 tRNA(Pro), cytoplasmic + 19 tRNA(Ser), cytoplasmic + 17 tRNA(Thr), cytoplasmic + 16 tRNA(Asp), cytoplasmic + KLMA 50467 peptide + 6 s_1583 + 17 s_1591 | cytoplasm | - | - | -
r_KLMA_50469_peptide_translation | 347 ATP + 694 H2O + 347 GTP + 13 Val-tRNA(Val) + 6 Ile-tRNA(Ile) + 22 Leu-tRNA(Leu) + Trp-tRNA(Trp) + 6 Met-tRNA(Met) + 3 His-tRNA(His) + 5 Tyr-tRNA(Tyr) + 7 Ala-tRNA(Ala) + 5 Asn-tRNA(Asn) + 6 Gln-tRNA(Gln) + 10 Gly-tRNA(Gly) + 27 Lys-tRNA(Lys) + 3 Phe-tRNA(Phe) + Pro-tRNA(Pro) + 13 Ser-tRNA(Ser) + 11 Thr-tRNA(Thr) + 9 Asp-tRNA(Asp) + 7 s_0428 + 18 s_0748 → 694 H+ + 347 ADP + 694 phosphate + 347 GDP + 13 tRNA(Val), cytoplasmic + 6 tRNA(Ile), cytoplasmic + 22 tRNA(Leu), cytoplasmic + tRNA(Trp), cytoplasmic + 6 tRNA(Met), cytoplasmic + 3 tRNA(His), cytoplasmic + 5 tRNA(Tyr), cytoplasmic + 7 tRNA(Ala), cytoplasmic + 5 tRNA(Asn), cytoplasmic + 6 tRNA(Gln), cytoplasmic + 10 tRNA(Gly), cytoplasmic + 27 tRNA(Lys), cytoplasmic + 3 tRNA(Phe), cytoplasmic + tRNA(Pro), cytoplasmic + 13 tRNA(Ser), cytoplasmic + 11 tRNA(Thr), cytoplasmic + 9 tRNA(Asp), cytoplasmic + KLMA 50469 peptide + 7 s_1583 + 18 s_1591 | cytoplasm | - | - | -
r_KLMA_50471_peptide_translation | 2067 ATP + 4134 H2O + 2067 GTP + 80 Val-tRNA(Val) + 66 Ile-tRNA(Ile) + 103 Leu-tRNA(Leu) + 9 Trp-tRNA(Trp) + 7 Met-tRNA(Met) + 3 Cys-tRNA(Cys) + 9 His-tRNA(His) + 42 Tyr-tRNA(Tyr) + 73 Ala-tRNA(Ala) + 60 Asn-tRNA(Asn) + 36 Gln-tRNA(Gln) + 54 Gly-tRNA(Gly) + 69 Lys-tRNA(Lys) + 54 Phe-tRNA(Phe) + 46 Pro-tRNA(Pro) + 86 Ser-tRNA(Ser) + 55 Thr-tRNA(Thr) + 60 Asp-tRNA(Asp) + 39 s_0428 + 82 s_0748 → 4134 H+ + 2067 ADP + 4134 phosphate + 2067 GDP + 80 tRNA(Val), cytoplasmic + 66 tRNA(Ile), cytoplasmic + 103 tRNA(Leu), cytoplasmic + 9 tRNA(Trp), cytoplasmic + 7 tRNA(Met), cytoplasmic + 3 tRNA(Cys), cytoplasmic + 9 tRNA(His), cytoplasmic + 42 tRNA(Tyr), cytoplasmic + 73 tRNA(Ala), cytoplasmic + 60 tRNA(Asn), cytoplasmic + 36 tRNA(Gln), cytoplasmic + 54 tRNA(Gly), cytoplasmic + 69 tRNA(Lys), cytoplasmic + 54 tRNA(Phe), cytoplasmic + 46 tRNA(Pro), cytoplasmic + 86 tRNA(Ser), cytoplasmic + 55 tRNA(Thr), cytoplasmic + 60 tRNA(Asp), cytoplasmic + KLMA 50471 peptide + 39 s_1583 + 82 s_1591 | cytoplasm | - | - | -
r_KLMA_50477_peptide_translation | 521 ATP + 1042 H2O + 521 GTP + 27 Val-tRNA(Val) + 10 Ile-tRNA(Ile) + 29 Leu-tRNA(Leu) + 6 Trp-tRNA(Trp) + 3 Met-tRNA(Met) + 10 Cys-tRNA(Cys) + 6 His-tRNA(His) + 9 Tyr-tRNA(Tyr) + 13 Ala-tRNA(Ala) + 14 Asn-tRNA(Asn) + 12 Gln-tRNA(Gln) + 18 Gly-tRNA(Gly) + 21 Lys-tRNA(Lys) + 9 Phe-tRNA(Phe) + 5 Pro-tRNA(Pro) + 15 Ser-tRNA(Ser) + 14 Thr-tRNA(Thr) + 21 Asp-tRNA(Asp) + 6 s_0428 + 12 s_0748 → 1042 H+ + 521 ADP + 1042 phosphate + 521 GDP + 27 tRNA(Val), cytoplasmic + 10 tRNA(Ile), cytoplasmic + 29 tRNA(Leu), cytoplasmic + 6 tRNA(Trp), cytoplasmic + 3 tRNA(Met), cytoplasmic + 10 tRNA(Cys), cytoplasmic + 6 tRNA(His), cytoplasmic + 9 tRNA(Tyr), cytoplasmic + 13 tRNA(Ala), cytoplasmic + 14 tRNA(Asn), cytoplasmic + 12 tRNA(Gln), cytoplasmic + 18 tRNA(Gly), cytoplasmic + 21 tRNA(Lys), cytoplasmic + 9 tRNA(Phe), cytoplasmic + 5 tRNA(Pro), cytoplasmic + 15 tRNA(Ser), cytoplasmic + 14 tRNA(Thr), cytoplasmic + 21 tRNA(Asp), cytoplasmic + KLMA 50477 peptide + 6 s_1583 + 12 s_1591 | cytoplasm | - | - | -
r_KLMA_50482_peptide_translation | 341 ATP + 682 H2O + 341 GTP + 18 Val-tRNA(Val) + 13 Ile-tRNA(Ile) + 17 Leu-tRNA(Leu) + 2 Trp-tRNA(Trp) + 4 Met-tRNA(Met) + 2 Cys-tRNA(Cys) + 2 His-tRNA(His) + 2 Tyr-tRNA(Tyr) + 17 Ala-tRNA(Ala) + 9 Asn-tRNA(Asn) + 2 Gln-tRNA(Gln) + 13 Gly-tRNA(Gly) + 5 Lys-tRNA(Lys) + 19 Phe-tRNA(Phe) + 2 Pro-tRNA(Pro) + 16 Ser-tRNA(Ser) + 11 Thr-tRNA(Thr) + 4 Asp-tRNA(Asp) + 11 s_0428 + s_0748 → 682 H+ + 341 ADP + 682 phosphate + 341 GDP + 18 tRNA(Val), cytoplasmic + 13 tRNA(Ile), cytoplasmic + 17 tRNA(Leu), cytoplasmic + 2 tRNA(Trp), cytoplasmic + 4 tRNA(Met), cytoplasmic + 2 tRNA(Cys), cytoplasmic + 2 tRNA(His), cytoplasmic + 2 tRNA(Tyr), cytoplasmic + 17 tRNA(Ala), cytoplasmic + 9 tRNA(Asn), cytoplasmic + 2 tRNA(Gln), cytoplasmic + 13 tRNA(Gly), cytoplasmic + 5 tRNA(Lys), cytoplasmic + 19 tRNA(Phe), cytoplasmic + 2 tRNA(Pro), cytoplasmic + 16 tRNA(Ser), cytoplasmic + 11 tRNA(Thr), cytoplasmic + 4 tRNA(Asp), cytoplasmic + KLMA 50482 peptide + 11 s_1583 + s_1591 | cytoplasm | - | - | -
r_KLMA_50488_peptide_translation | 1063 ATP + 2126 H2O + 1063 GTP + 41 Val-tRNA(Val) + 33 Ile-tRNA(Ile) + 48 Leu-tRNA(Leu) + 4 Trp-tRNA(Trp) + 12 Met-tRNA(Met) + 5 Cys-tRNA(Cys) + 6 His-tRNA(His) + 22 Tyr-tRNA(Tyr) + 43 Ala-tRNA(Ala) + 38 Asn-tRNA(Asn) + 14 Gln-tRNA(Gln) + 32 Gly-tRNA(Gly) + 36 Lys-tRNA(Lys) + 24 Phe-tRNA(Phe) + 22 Pro-tRNA(Pro) + 38 Ser-tRNA(Ser) + 23 Thr-tRNA(Thr) + 37 Asp-tRNA(Asp) + 21 s_0428 + 32 s_0748 → 2126 H+ + 1063 ADP + 2126 phosphate + 1063 GDP + 41 tRNA(Val), cytoplasmic + 33 tRNA(Ile), cytoplasmic + 48 tRNA(Leu), cytoplasmic + 4 tRNA(Trp), cytoplasmic + 12 tRNA(Met), cytoplasmic + 5 tRNA(Cys), cytoplasmic + 6 tRNA(His), cytoplasmic + 22 tRNA(Tyr), cytoplasmic + 43 tRNA(Ala), cytoplasmic + 38 tRNA(Asn), cytoplasmic + 14 tRNA(Gln), cytoplasmic + 32 tRNA(Gly), cytoplasmic + 36 tRNA(Lys), cytoplasmic + 24 tRNA(Phe), cytoplasmic + 22 tRNA(Pro), cytoplasmic + 38 tRNA(Ser), cytoplasmic + 23 tRNA(Thr), cytoplasmic + 37 tRNA(Asp), cytoplasmic + KLMA 50488 peptide + 21 s_1583 + 32 s_1591 | cytoplasm | - | - | -
r_KLMA_50492_peptide_translation | 1081 ATP + 2162 H2O + 1081 GTP + 35 Val-tRNA(Val) + 34 Ile-tRNA(Ile) + 56 Leu-tRNA(Leu) + 11 Trp-tRNA(Trp) + 10 Met-tRNA(Met) + 3 Cys-tRNA(Cys) + 14 His-tRNA(His) + 22 Tyr-tRNA(Tyr) + 21 Ala-tRNA(Ala) + 26 Asn-tRNA(Asn) + 23 Gln-tRNA(Gln) + 24 Gly-tRNA(Gly) + 34 Lys-tRNA(Lys) + 18 Phe-tRNA(Phe) + 28 Pro-tRNA(Pro) + 55 Ser-tRNA(Ser) + 22 Thr-tRNA(Thr) + 37 Asp-tRNA(Asp) + 26 s_0428 + 41 s_0748 → 2162 H+ + 1081 ADP + 2162 phosphate + 1081 GDP + 35 tRNA(Val), cytoplasmic + 34 tRNA(Ile), cytoplasmic + 56 tRNA(Leu), cytoplasmic + 11 tRNA(Trp), cytoplasmic + 10 tRNA(Met), cytoplasmic + 3 tRNA(Cys), cytoplasmic + 14 tRNA(His), cytoplasmic + 22 tRNA(Tyr), cytoplasmic + 21 tRNA(Ala), cytoplasmic + 26 tRNA(Asn), cytoplasmic + 23 tRNA(Gln), cytoplasmic + 24 tRNA(Gly), cytoplasmic + 34 tRNA(Lys), cytoplasmic + 18 tRNA(Phe), cytoplasmic + 28 tRNA(Pro), cytoplasmic + 55 tRNA(Ser), cytoplasmic + 22 tRNA(Thr), cytoplasmic + 37 tRNA(Asp), cytoplasmic + KLMA 50492 peptide + 26 s_1583 + 41 s_1591 | cytoplasm | - | - | -
r_KLMA_50493_peptide_translation | 913 ATP + 1826 H2O + 913 GTP + 34 Val-tRNA(Val) + 25 Ile-tRNA(Ile) + 38 Leu-tRNA(Leu) + 14 Met-tRNA(Met) + Cys-tRNA(Cys) + 3 His-tRNA(His) + 7 Tyr-tRNA(Tyr) + 65 Ala-tRNA(Ala) + 14 Asn-tRNA(Asn) + 8 Gln-tRNA(Gln) + 34 Gly-tRNA(Gly) + 34 Lys-tRNA(Lys) + 13 Phe-tRNA(Phe) + 31 Pro-tRNA(Pro) + 35 Ser-tRNA(Ser) + 27 Thr-tRNA(Thr) + 18 Asp-tRNA(Asp) + 23 s_0428 + 32 s_0748 → 1826 H+ + 913 ADP + 1826 phosphate + 913 GDP + 34 tRNA(Val), cytoplasmic + 25 tRNA(Ile), cytoplasmic + 38 tRNA(Leu), cytoplasmic + 14 tRNA(Met), cytoplasmic + tRNA(Cys), cytoplasmic + 3 tRNA(His), cytoplasmic + 7 tRNA(Tyr), cytoplasmic + 65 tRNA(Ala), cytoplasmic + 14 tRNA(Asn), cytoplasmic + 8 tRNA(Gln), cytoplasmic + 34 tRNA(Gly), cytoplasmic + 34 tRNA(Lys), cytoplasmic + 13 tRNA(Phe), cytoplasmic + 31 tRNA(Pro), cytoplasmic + 35 tRNA(Ser), cytoplasmic + 27 tRNA(Thr), cytoplasmic + 18 tRNA(Asp), cytoplasmic + KLMA 50493 peptide + 23 s_1583 + 32 s_1591 | cytoplasm | - | - | -
r_KLMA_50503_peptide_translation | 731 ATP + 1462 H2O + 731 GTP + 32 Val-tRNA(Val) + 28 Ile-tRNA(Ile) + 33 Leu-tRNA(Leu) + 2 Trp-tRNA(Trp) + 5 Met-tRNA(Met) + 9 Cys-tRNA(Cys) + 6 His-tRNA(His) + 6 Tyr-tRNA(Tyr) + 29 Ala-tRNA(Ala) + 15 Asn-tRNA(Asn) + 9 Gln-tRNA(Gln) + 29 Gly-tRNA(Gly) + 31 Lys-tRNA(Lys) + 11 Phe-tRNA(Phe) + 21 Pro-tRNA(Pro) + 26 Ser-tRNA(Ser) + 14 Thr-tRNA(Thr) + 23 Asp-tRNA(Asp) + 12 s_0428 + 24 s_0748 → 1462 H+ + 731 ADP + 1462 phosphate + 731 GDP + 32 tRNA(Val), cytoplasmic + 28 tRNA(Ile), cytoplasmic + 33 tRNA(Leu), cytoplasmic + 2 tRNA(Trp), cytoplasmic + 5 tRNA(Met), cytoplasmic + 9 tRNA(Cys), cytoplasmic + 6 tRNA(His), cytoplasmic + 6 tRNA(Tyr), cytoplasmic + 29 tRNA(Ala), cytoplasmic + 15 tRNA(Asn), cytoplasmic + 9 tRNA(Gln), cytoplasmic + 29 tRNA(Gly), cytoplasmic + 31 tRNA(Lys), cytoplasmic + 11 tRNA(Phe), cytoplasmic + 21 tRNA(Pro), cytoplasmic + 26 tRNA(Ser), cytoplasmic + 14 tRNA(Thr), cytoplasmic + 23 tRNA(Asp), cytoplasmic + KLMA 50503 peptide + 12 s_1583 + 24 s_1591 | cytoplasm | - | - | -
r_KLMA_50506_peptide_translation | 1793 ATP + 3586 H2O + 1793 GTP + 60 Val-tRNA(Val) + 53 Ile-tRNA(Ile) + 85 Leu-tRNA(Leu) + 16 Trp-tRNA(Trp) + 14 Met-tRNA(Met) + 11 Cys-tRNA(Cys) + 25 His-tRNA(His) + 20 Tyr-tRNA(Tyr) + 66 Ala-tRNA(Ala) + 40 Asn-tRNA(Asn) + 22 Gln-tRNA(Gln) + 55 Gly-tRNA(Gly) + 50 Lys-tRNA(Lys) + 39 Phe-tRNA(Phe) + 36 Pro-tRNA(Pro) + 88 Ser-tRNA(Ser) + 56 Thr-tRNA(Thr) + 45 Asp-tRNA(Asp) + 41 s_0428 + 74 s_0748 → 3586 H+ + 1793 ADP + 3586 phosphate + 1793 GDP + 60 tRNA(Val), cytoplasmic + 53 tRNA(Ile), cytoplasmic + 85 tRNA(Leu), cytoplasmic + 16 tRNA(Trp), cytoplasmic + 14 tRNA(Met), cytoplasmic + 11 tRNA(Cys), cytoplasmic + 25 tRNA(His), cytoplasmic + 20 tRNA(Tyr), cytoplasmic + 66 tRNA(Ala), cytoplasmic + 40 tRNA(Asn), cytoplasmic + 22 tRNA(Gln), cytoplasmic + 55 tRNA(Gly), cytoplasmic + 50 tRNA(Lys), cytoplasmic + 39 tRNA(Phe), cytoplasmic + 36 tRNA(Pro), cytoplasmic + 88 tRNA(Ser), cytoplasmic + 56 tRNA(Thr), cytoplasmic + 45 tRNA(Asp), cytoplasmic + KLMA 50506 peptide + 41 s_1583 + 74 s_1591 | cytoplasm | - | - | -
r_KLMA_50507_peptide_translation | 1663 ATP + 3326 H2O + 1663 GTP + 43 Val-tRNA(Val) + 63 Ile-tRNA(Ile) + 81 Leu-tRNA(Leu) + 13 Trp-tRNA(Trp) + 20 Met-tRNA(Met) + 11 Cys-tRNA(Cys) + 13 His-tRNA(His) + 38 Tyr-tRNA(Tyr) + 47 Ala-tRNA(Ala) + 48 Asn-tRNA(Asn) + 19 Gln-tRNA(Gln) + 65 Gly-tRNA(Gly) + 44 Lys-tRNA(Lys) + 59 Phe-tRNA(Phe) + 24 Pro-tRNA(Pro) + 91 Ser-tRNA(Ser) + 48 Thr-tRNA(Thr) + 37 Asp-tRNA(Asp) + 35 s_0428 + 32 s_0748 → 3326 H+ + 1663 ADP + 3326 phosphate + 1663 GDP + 43 tRNA(Val), cytoplasmic + 63 tRNA(Ile), cytoplasmic + 81 tRNA(Leu), cytoplasmic + 13 tRNA(Trp), cytoplasmic + 20 tRNA(Met), cytoplasmic + 11 tRNA(Cys), cytoplasmic + 13 tRNA(His), cytoplasmic + 38 tRNA(Tyr), cytoplasmic + 47 tRNA(Ala), cytoplasmic + 48 tRNA(Asn), cytoplasmic + 19 tRNA(Gln), cytoplasmic + 65 tRNA(Gly), cytoplasmic + 44 tRNA(Lys), cytoplasmic + 59 tRNA(Phe), cytoplasmic + 24 tRNA(Pro), cytoplasmic + 91 tRNA(Ser), cytoplasmic + 48 tRNA(Thr), cytoplasmic + 37 tRNA(Asp), cytoplasmic + KLMA 50507 peptide + 35 s_1583 + 32 s_1591 | cytoplasm | - | - | -
r_KLMA_50513_peptide_translation | 935 ATP + 1870 H2O + 935 GTP + 35 Val-tRNA(Val) + 32 Ile-tRNA(Ile) + 55 Leu-tRNA(Leu) + 3 Trp-tRNA(Trp) + 11 Met-tRNA(Met) + 4 Cys-tRNA(Cys) + 11 His-tRNA(His) + 19 Tyr-tRNA(Tyr) + 31 Ala-tRNA(Ala) + 30 Asn-tRNA(Asn) + 14 Gln-tRNA(Gln) + 27 Gly-tRNA(Gly) + 37 Lys-tRNA(Lys) + 11 Phe-tRNA(Phe) + 26 Pro-tRNA(Pro) + 30 Ser-tRNA(Ser) + 23 Thr-tRNA(Thr) + 23 Asp-tRNA(Asp) + 19 s_0428 + 26 s_0748 → 1870 H+ + 935 ADP + 1870 phosphate + 935 GDP + 35 tRNA(Val), cytoplasmic + 32 tRNA(Ile), cytoplasmic + 55 tRNA(Leu), cytoplasmic + 3 tRNA(Trp), cytoplasmic + 11 tRNA(Met), cytoplasmic + 4 tRNA(Cys), cytoplasmic + 11 tRNA(His), cytoplasmic + 19 tRNA(Tyr), cytoplasmic + 31 tRNA(Ala), cytoplasmic + 30 tRNA(Asn), cytoplasmic + 14 tRNA(Gln), cytoplasmic + 27 tRNA(Gly), cytoplasmic + 37 tRNA(Lys), cytoplasmic + 11 tRNA(Phe), cytoplasmic + 26 tRNA(Pro), cytoplasmic + 30 tRNA(Ser), cytoplasmic + 23 tRNA(Thr), cytoplasmic + 23 tRNA(Asp), cytoplasmic + KLMA 50513 peptide + 19 s_1583 + 26 s_1591 | cytoplasm | - | - | -
r_KLMA_50519_peptide_translation | 591 ATP + 1182 H2O + 591 GTP + 26 Val-tRNA(Val) + 17 Ile-tRNA(Ile) + 26 Leu-tRNA(Leu) + 3 Trp-tRNA(Trp) + 6 Met-tRNA(Met) + 7 Cys-tRNA(Cys) + 6 His-tRNA(His) + 15 Tyr-tRNA(Tyr) + 19 Ala-tRNA(Ala) + 16 Asn-tRNA(Asn) + 9 Gln-tRNA(Gln) + 15 Gly-tRNA(Gly) + 21 Lys-tRNA(Lys) + 14 Phe-tRNA(Phe) + 16 Pro-tRNA(Pro) + 19 Ser-tRNA(Ser) + 15 Thr-tRNA(Thr) + 16 Asp-tRNA(Asp) + 9 s_0428 + 20 s_0748 → 1182 H+ + 591 ADP + 1182 phosphate + 591 GDP + 26 tRNA(Val), cytoplasmic + 17 tRNA(Ile), cytoplasmic + 26 tRNA(Leu), cytoplasmic + 3 tRNA(Trp), cytoplasmic + 6 tRNA(Met), cytoplasmic + 7 tRNA(Cys), cytoplasmic + 6 tRNA(His), cytoplasmic + 15 tRNA(Tyr), cytoplasmic + 19 tRNA(Ala), cytoplasmic + 16 tRNA(Asn), cytoplasmic + 9 tRNA(Gln), cytoplasmic + 15 tRNA(Gly), cytoplasmic + 21 tRNA(Lys), cytoplasmic + 14 tRNA(Phe), cytoplasmic + 16 tRNA(Pro), cytoplasmic + 19 tRNA(Ser), cytoplasmic + 15 tRNA(Thr), cytoplasmic + 16 tRNA(Asp), cytoplasmic + KLMA 50519 peptide + 9 s_1583 + 20 s_1591 | cytoplasm | - | - | -
r_KLMA_50533_peptide_translation | 1371 ATP + 2742 H2O + 1371 GTP + 66 Val-tRNA(Val) + 38 Ile-tRNA(Ile) + 51 Leu-tRNA(Leu) + 13 Trp-tRNA(Trp) + 9 Met-tRNA(Met) + 8 Cys-tRNA(Cys) + 23 His-tRNA(His) + 28 Tyr-tRNA(Tyr) + 57 Ala-tRNA(Ala) + 17 Asn-tRNA(Asn) + 17 Gln-tRNA(Gln) + 62 Gly-tRNA(Gly) + 37 Lys-tRNA(Lys) + 24 Phe-tRNA(Phe) + 39 Pro-tRNA(Pro) + 46 Ser-tRNA(Ser) + 37 Thr-tRNA(Thr) + 38 Asp-tRNA(Asp) + 31 s_0428 + 44 s_0748 → 2742 H+ + 1371 ADP + 2742 phosphate + 1371 GDP + 66 tRNA(Val), cytoplasmic + 38 tRNA(Ile), cytoplasmic + 51 tRNA(Leu), cytoplasmic + 13 tRNA(Trp), cytoplasmic + 9 tRNA(Met), cytoplasmic + 8 tRNA(Cys), cytoplasmic + 23 tRNA(His), cytoplasmic + 28 tRNA(Tyr), cytoplasmic + 57 tRNA(Ala), cytoplasmic + 17 tRNA(Asn), cytoplasmic + 17 tRNA(Gln), cytoplasmic + 62 tRNA(Gly), cytoplasmic + 37 tRNA(Lys), cytoplasmic + 24 tRNA(Phe), cytoplasmic + 39 tRNA(Pro), cytoplasmic + 46 tRNA(Ser), cytoplasmic + 37 tRNA(Thr), cytoplasmic + 38 tRNA(Asp), cytoplasmic + KLMA 50533 peptide + 31 s_1583 + 44 s_1591 | cytoplasm | - | - | -
r_KLMA_50536_peptide_translation | 707 ATP + 1414 H2O + 707 GTP + 13 Val-tRNA(Val) + 22 Ile-tRNA(Ile) + 40 Leu-tRNA(Leu) + 3 Trp-tRNA(Trp) + 9 Met-tRNA(Met) + 4 Cys-tRNA(Cys) + 6 His-tRNA(His) + 15 Tyr-tRNA(Tyr) + 10 Ala-tRNA(Ala) + 22 Asn-tRNA(Asn) + 10 Gln-tRNA(Gln) + 14 Gly-tRNA(Gly) + 25 Lys-tRNA(Lys) + 16 Phe-tRNA(Phe) + 14 Pro-tRNA(Pro) + 30 Ser-tRNA(Ser) + 21 Thr-tRNA(Thr) + 31 Asp-tRNA(Asp) + 17 s_0428 + 31 s_0748 → 1414 H+ + 707 ADP + 1414 phosphate + 707 GDP + 13 tRNA(Val), cytoplasmic + 22 tRNA(Ile), cytoplasmic + 40 tRNA(Leu), cytoplasmic + 3 tRNA(Trp), cytoplasmic + 9 tRNA(Met), cytoplasmic + 4 tRNA(Cys), cytoplasmic + 6 tRNA(His), cytoplasmic + 15 tRNA(Tyr), cytoplasmic + 10 tRNA(Ala), cytoplasmic + 22 tRNA(Asn), cytoplasmic + 10 tRNA(Gln), cytoplasmic + 14 tRNA(Gly), cytoplasmic + 25 tRNA(Lys), cytoplasmic + 16 tRNA(Phe), cytoplasmic + 14 tRNA(Pro), cytoplasmic + 30 tRNA(Ser), cytoplasmic + 21 tRNA(Thr), cytoplasmic + 31 tRNA(Asp), cytoplasmic + KLMA 50536 peptide + 17 s_1583 + 31 s_1591 | cytoplasm | - | - | -
r_KLMA_50550_peptide_translation | 331 ATP + 662 H2O + 331 GTP + 13 Val-tRNA(Val) + 11 Ile-tRNA(Ile) + 19 Leu-tRNA(Leu) + 2 Trp-tRNA(Trp) + 4 Met-tRNA(Met) + 3 Cys-tRNA(Cys) + 4 His-tRNA(His) + 7 Tyr-tRNA(Tyr) + 16 Ala-tRNA(Ala) + 6 Asn-tRNA(Asn) + 6 Gln-tRNA(Gln) + 13 Gly-tRNA(Gly) + 10 Lys-tRNA(Lys) + 4 Phe-tRNA(Phe) + 10 Pro-tRNA(Pro) + 9 Ser-tRNA(Ser) + 15 Thr-tRNA(Thr) + 2 Asp-tRNA(Asp) + 4 s_0428 + 7 s_0748 → 662 H+ + 331 ADP + 662 phosphate + 331 GDP + 13 tRNA(Val), cytoplasmic + 11 tRNA(Ile), cytoplasmic + 19 tRNA(Leu), cytoplasmic + 2 tRNA(Trp), cytoplasmic + 4 tRNA(Met), cytoplasmic + 3 tRNA(Cys), cytoplasmic + 4 tRNA(His), cytoplasmic + 7 tRNA(Tyr), cytoplasmic + 16 tRNA(Ala), cytoplasmic + 6 tRNA(Asn), cytoplasmic + 6 tRNA(Gln), cytoplasmic + 13 tRNA(Gly), cytoplasmic + 10 tRNA(Lys), cytoplasmic + 4 tRNA(Phe), cytoplasmic + 10 tRNA(Pro), cytoplasmic + 9 tRNA(Ser), cytoplasmic + 15 tRNA(Thr), cytoplasmic + 2 tRNA(Asp), cytoplasmic + KLMA 50550 peptide + 4 s_1583 + 7 s_1591 | cytoplasm | - | - | -
r_KLMA_50565_peptide_translation | 299 ATP + 598 H2O + 299 GTP + 9 Val-tRNA(Val) + 15 Ile-tRNA(Ile) + 7 Leu-tRNA(Leu) + Trp-tRNA(Trp) + 5 Met-tRNA(Met) + 7 Cys-tRNA(Cys) + 2 His-tRNA(His) + 4 Tyr-tRNA(Tyr) + 10 Ala-tRNA(Ala) + 8 Asn-tRNA(Asn) + 6 Gln-tRNA(Gln) + 12 Gly-tRNA(Gly) + 8 Lys-tRNA(Lys) + 5 Phe-tRNA(Phe) + 7 Pro-tRNA(Pro) + 12 Ser-tRNA(Ser) + 11 Thr-tRNA(Thr) + 8 Asp-tRNA(Asp) + 4 s_0428 + 8 s_0748 → 598 H+ + 299 ADP + 598 phosphate + 299 GDP + 9 tRNA(Val), cytoplasmic + 15 tRNA(Ile), cytoplasmic + 7 tRNA(Leu), cytoplasmic + tRNA(Trp), cytoplasmic + 5 tRNA(Met), cytoplasmic + 7 tRNA(Cys), cytoplasmic + 2 tRNA(His), cytoplasmic + 4 tRNA(Tyr), cytoplasmic + 10 tRNA(Ala), cytoplasmic + 8 tRNA(Asn), cytoplasmic + 6 tRNA(Gln), cytoplasmic + 12 tRNA(Gly), cytoplasmic + 8 tRNA(Lys), cytoplasmic + 5 tRNA(Phe), cytoplasmic + 7 tRNA(Pro), cytoplasmic + 12 tRNA(Ser), cytoplasmic + 11 tRNA(Thr), cytoplasmic + 8 tRNA(Asp), cytoplasmic + KLMA 50565 peptide + 4 s_1583 + 8 s_1591 | cytoplasm | - | - | -
r_KLMA_50573_peptide_translation | 609 ATP + 1218 H2O + 609 GTP + 15 Val-tRNA(Val) + 38 Ile-tRNA(Ile) + 43 Leu-tRNA(Leu) + 9 Trp-tRNA(Trp) + 13 Met-tRNA(Met) + 7 Cys-tRNA(Cys) + 12 His-tRNA(His) + 17 Tyr-tRNA(Tyr) + 17 Ala-tRNA(Ala) + 11 Asn-tRNA(Asn) + 14 Gln-tRNA(Gln) + 5 Gly-tRNA(Gly) + 18 Lys-tRNA(Lys) + 16 Phe-tRNA(Phe) + 4 Pro-tRNA(Pro) + 18 Ser-tRNA(Ser) + 19 Thr-tRNA(Thr) + 11 Asp-tRNA(Asp) + 9 s_0428 + 8 s_0748 → 1218 H+ + 609 ADP + 1218 phosphate + 609 GDP + 15 tRNA(Val), cytoplasmic + 38 tRNA(Ile), cytoplasmic + 43 tRNA(Leu), cytoplasmic + 9 tRNA(Trp), cytoplasmic + 13 tRNA(Met), cytoplasmic + 7 tRNA(Cys), cytoplasmic + 12 tRNA(His), cytoplasmic + 17 tRNA(Tyr), cytoplasmic + 17 tRNA(Ala), cytoplasmic + 11 tRNA(Asn), cytoplasmic + 14 tRNA(Gln), cytoplasmic + 5 tRNA(Gly), cytoplasmic + 18 tRNA(Lys), cytoplasmic + 16 tRNA(Phe), cytoplasmic + 4 tRNA(Pro), cytoplasmic + 18 tRNA(Ser), cytoplasmic + 19 tRNA(Thr), cytoplasmic + 11 tRNA(Asp), cytoplasmic + KLMA 50573 peptide + 9 s_1583 + 8 s_1591 | cytoplasm | - | - | -
r_KLMA_50575_peptide_translation | 1735 ATP + 3470 H2O + 1735 GTP + 43 Val-tRNA(Val) + 70 Ile-tRNA(Ile) + 101 Leu-tRNA(Leu) + 9 Trp-tRNA(Trp) + 17 Met-tRNA(Met) + 9 Cys-tRNA(Cys) + 18 His-tRNA(His) + 29 Tyr-tRNA(Tyr) + 35 Ala-tRNA(Ala) + 45 Asn-tRNA(Asn) + 30 Gln-tRNA(Gln) + 34 Gly-tRNA(Gly) + 68 Lys-tRNA(Lys) + 44 Phe-tRNA(Phe) + 36 Pro-tRNA(Pro) + 79 Ser-tRNA(Ser) + 50 Thr-tRNA(Thr) + 57 Asp-tRNA(Asp) + 33 s_0428 + 60 s_0748 → 3470 H+ + 1735 ADP + 3470 phosphate + 1735 GDP + 43 tRNA(Val), cytoplasmic + 70 tRNA(Ile), cytoplasmic + 101 tRNA(Leu), cytoplasmic + 9 tRNA(Trp), cytoplasmic + 17 tRNA(Met), cytoplasmic + 9 tRNA(Cys), cytoplasmic + 18 tRNA(His), cytoplasmic + 29 tRNA(Tyr), cytoplasmic + 35 tRNA(Ala), cytoplasmic + 45 tRNA(Asn), cytoplasmic + 30 tRNA(Gln), cytoplasmic + 34 tRNA(Gly), cytoplasmic + 68 tRNA(Lys), cytoplasmic + 44 tRNA(Phe), cytoplasmic + 36 tRNA(Pro), cytoplasmic + 79 tRNA(Ser), cytoplasmic + 50 tRNA(Thr), cytoplasmic + 57 tRNA(Asp), cytoplasmic + KLMA 50575 peptide + 33 s_1583 + 60 s_1591 | cytoplasm | - | - | -
r_KLMA_50578_peptide_translation | 649 ATP + 1298 H2O + 649 GTP + 23 Val-tRNA(Val) + 26 Ile-tRNA(Ile) + 33 Leu-tRNA(Leu) + 2 Trp-tRNA(Trp) + 5 Met-tRNA(Met) + 4 Cys-tRNA(Cys) + 9 His-tRNA(His) + 11 Tyr-tRNA(Tyr) + 16 Ala-tRNA(Ala) + 29 Asn-tRNA(Asn) + 6 Gln-tRNA(Gln) + 16 Gly-tRNA(Gly) + 21 Lys-tRNA(Lys) + 8 Phe-tRNA(Phe) + 15 Pro-tRNA(Pro) + 24 Ser-tRNA(Ser) + 14 Thr-tRNA(Thr) + 18 Asp-tRNA(Asp) + 24 s_0428 + 20 s_0748 → 1298 H+ + 649 ADP + 1298 phosphate + 649 GDP + 23 tRNA(Val), cytoplasmic + 26 tRNA(Ile), cytoplasmic + 33 tRNA(Leu), cytoplasmic + 2 tRNA(Trp), cytoplasmic + 5 tRNA(Met), cytoplasmic + 4 tRNA(Cys), cytoplasmic + 9 tRNA(His), cytoplasmic + 11 tRNA(Tyr), cytoplasmic + 16 tRNA(Ala), cytoplasmic + 29 tRNA(Asn), cytoplasmic + 6 tRNA(Gln), cytoplasmic + 16 tRNA(Gly), cytoplasmic + 21 tRNA(Lys), cytoplasmic + 8 tRNA(Phe), cytoplasmic + 15 tRNA(Pro), cytoplasmic + 24 tRNA(Ser), cytoplasmic + 14 tRNA(Thr), cytoplasmic + 18 tRNA(Asp), cytoplasmic + KLMA 50578 peptide + 24 s_1583 + 20 s_1591 | cytoplasm | - | - | -
r_KLMA_50581_peptide_translation | 777 ATP + 1554 H2O + 777 GTP + 29 Val-tRNA(Val) + 38 Ile-tRNA(Ile) + 27 Leu-tRNA(Leu) + Trp-tRNA(Trp) + 8 Met-tRNA(Met) + 9 Cys-tRNA(Cys) + 10 His-tRNA(His) + 10 Tyr-tRNA(Tyr) + 17 Ala-tRNA(Ala) + 19 Asn-tRNA(Asn) + 22 Gln-tRNA(Gln) + 18 Gly-tRNA(Gly) + 38 Lys-tRNA(Lys) + 18 Phe-tRNA(Phe) + 15 Pro-tRNA(Pro) + 26 Ser-tRNA(Ser) + 22 Thr-tRNA(Thr) + 18 Asp-tRNA(Asp) + 17 s_0428 + 26 s_0748 → 1554 H+ + 777 ADP + 1554 phosphate + 777 GDP + 29 tRNA(Val), cytoplasmic + 38 tRNA(Ile), cytoplasmic + 27 tRNA(Leu), cytoplasmic + tRNA(Trp), cytoplasmic + 8 tRNA(Met), cytoplasmic + 9 tRNA(Cys), cytoplasmic + 10 tRNA(His), cytoplasmic + 10 tRNA(Tyr), cytoplasmic + 17 tRNA(Ala), cytoplasmic + 19 tRNA(Asn), cytoplasmic + 22 tRNA(Gln), cytoplasmic + 18 tRNA(Gly), cytoplasmic + 38 tRNA(Lys), cytoplasmic + 18 tRNA(Phe), cytoplasmic + 15 tRNA(Pro), cytoplasmic + 26 tRNA(Ser), cytoplasmic + 22 tRNA(Thr), cytoplasmic + 18 tRNA(Asp), cytoplasmic + KLMA 50581 peptide + 17 s_1583 + 26 s_1591 | cytoplasm | - | - | -
r_KLMA_50592_peptide_translation | 1229 ATP + 2458 H2O + 1229 GTP + 53 Val-tRNA(Val) + 35 Ile-tRNA(Ile) + 47 Leu-tRNA(Leu) + Trp-tRNA(Trp) + 9 Met-tRNA(Met) + 2 Cys-tRNA(Cys) + 6 His-tRNA(His) + 9 Tyr-tRNA(Tyr) + 70 Ala-tRNA(Ala) + 22 Asn-tRNA(Asn) + 21 Gln-tRNA(Gln) + 44 Gly-tRNA(Gly) + 46 Lys-tRNA(Lys) + 27 Phe-tRNA(Phe) + 21 Pro-tRNA(Pro) + 38 Ser-tRNA(Ser) + 49 Thr-tRNA(Thr) + 36 Asp-tRNA(Asp) + 28 s_0428 + 50 s_0748 → 2458 H+ + 1229 ADP + 2458 phosphate + 1229 GDP + 53 tRNA(Val), cytoplasmic + 35 tRNA(Ile), cytoplasmic + 47 tRNA(Leu), cytoplasmic + tRNA(Trp), cytoplasmic + 9 tRNA(Met), cytoplasmic + 2 tRNA(Cys), cytoplasmic + 6 tRNA(His), cytoplasmic + 9 tRNA(Tyr), cytoplasmic + 70 tRNA(Ala), cytoplasmic + 22 tRNA(Asn), cytoplasmic + 21 tRNA(Gln), cytoplasmic + 44 tRNA(Gly), cytoplasmic + 46 tRNA(Lys), cytoplasmic + 27 tRNA(Phe), cytoplasmic + 21 tRNA(Pro), cytoplasmic + 38 tRNA(Ser), cytoplasmic + 49 tRNA(Thr), cytoplasmic + 36 tRNA(Asp), cytoplasmic + KLMA 50592 peptide + 28 s_1583 + 50 s_1591 | cytoplasm | - | - | -
r_KLMA_50597_peptide_translation | 79 ATP + 158 H2O + 79 GTP + 5 Val-tRNA(Val) + 4 Ile-tRNA(Ile) + 5 Leu-tRNA(Leu) + 3 Met-tRNA(Met) + 2 His-tRNA(His) + Tyr-tRNA(Tyr) + 2 Ala-tRNA(Ala) + 2 Asn-tRNA(Asn) + 3 Gln-tRNA(Gln) + 2 Gly-tRNA(Gly) + 2 Lys-tRNA(Lys) + Phe-tRNA(Phe) + 3 Ser-tRNA(Ser) + 3 Thr-tRNA(Thr) + Asp-tRNA(Asp) → 158 H+ + 79 ADP + 158 phosphate + 79 GDP + 5 tRNA(Val), cytoplasmic + 4 tRNA(Ile), cytoplasmic + 5 tRNA(Leu), cytoplasmic + 3 tRNA(Met), cytoplasmic + 2 tRNA(His), cytoplasmic + tRNA(Tyr), cytoplasmic + 2 tRNA(Ala), cytoplasmic + 2 tRNA(Asn), cytoplasmic + 3 tRNA(Gln), cytoplasmic + 2 tRNA(Gly), cytoplasmic + 2 tRNA(Lys), cytoplasmic + tRNA(Phe), cytoplasmic + 3 tRNA(Ser), cytoplasmic + 3 tRNA(Thr), cytoplasmic + tRNA(Asp), cytoplasmic + KLMA 50597 peptide | cytoplasm | - | - | -
r_KLMA_50608_peptide_translation | 625 ATP + 1250 H2O + 625 GTP + 18 Val-tRNA(Val) + 15 Ile-tRNA(Ile) + 37 Leu-tRNA(Leu) + 2 Trp-tRNA(Trp) + 5 Met-tRNA(Met) + 5 Cys-tRNA(Cys) + 6 His-tRNA(His) + 10 Tyr-tRNA(Tyr) + 18 Ala-tRNA(Ala) + 12 Asn-tRNA(Asn) + 9 Gln-tRNA(Gln) + 27 Gly-tRNA(Gly) + 24 Lys-tRNA(Lys) + 17 Phe-tRNA(Phe) + 14 Pro-tRNA(Pro) + 17 Ser-tRNA(Ser) + 26 Thr-tRNA(Thr) + 25 Asp-tRNA(Asp) + 10 s_0428 + 15 s_0748 → 1250 H+ + 625 ADP + 1250 phosphate + 625 GDP + 18 tRNA(Val), cytoplasmic + 15 tRNA(Ile), cytoplasmic + 37 tRNA(Leu), cytoplasmic + 2 tRNA(Trp), cytoplasmic + 5 tRNA(Met), cytoplasmic + 5 tRNA(Cys), cytoplasmic + 6 tRNA(His), cytoplasmic + 10 tRNA(Tyr), cytoplasmic + 18 tRNA(Ala), cytoplasmic + 12 tRNA(Asn), cytoplasmic + 9 tRNA(Gln), cytoplasmic + 27 tRNA(Gly), cytoplasmic + 24 tRNA(Lys), cytoplasmic + 17 tRNA(Phe), cytoplasmic + 14 tRNA(Pro), cytoplasmic + 17 tRNA(Ser), cytoplasmic + 26 tRNA(Thr), cytoplasmic + 25 tRNA(Asp), cytoplasmic + KLMA 50608 peptide + 10 s_1583 + 15 s_1591 | cytoplasm | - | - | -
r_KLMA_50609_peptide_translation | 1103 ATP + 2206 H2O + 1103 GTP + 43 Val-tRNA(Val) + 44 Ile-tRNA(Ile) + 71 Leu-tRNA(Leu) + 12 Trp-tRNA(Trp) + 7 Met-tRNA(Met) + 9 Cys-tRNA(Cys) + 9 His-tRNA(His) + 30 Tyr-tRNA(Tyr) + 21 Ala-tRNA(Ala) + 27 Asn-tRNA(Asn) + 13 Gln-tRNA(Gln) + 27 Gly-tRNA(Gly) + 21 Lys-tRNA(Lys) + 46 Phe-tRNA(Phe) + 29 Pro-tRNA(Pro) + 52 Ser-tRNA(Ser) + 28 Thr-tRNA(Thr) + 16 Asp-tRNA(Asp) + 20 s_0428 + 26 s_0748 → 2206 H+ + 1103 ADP + 2206 phosphate + 1103 GDP + 43 tRNA(Val), cytoplasmic + 44 tRNA(Ile), cytoplasmic + 71 tRNA(Leu), cytoplasmic + 12 tRNA(Trp), cytoplasmic + 7 tRNA(Met), cytoplasmic + 9 tRNA(Cys), cytoplasmic + 9 tRNA(His), cytoplasmic + 30 tRNA(Tyr), cytoplasmic + 21 tRNA(Ala), cytoplasmic + 27 tRNA(Asn), cytoplasmic + 13 tRNA(Gln), cytoplasmic + 27 tRNA(Gly), cytoplasmic + 21 tRNA(Lys), cytoplasmic + 46 tRNA(Phe), cytoplasmic + 29 tRNA(Pro), cytoplasmic + 52 tRNA(Ser), cytoplasmic + 28 tRNA(Thr), cytoplasmic + 16 tRNA(Asp), cytoplasmic + KLMA 50609 peptide + 20 s_1583 + 26 s_1591 | cytoplasm | - | - | -
r_KLMA_50610_peptide_translation | 871 ATP + 1742 H2O + 871 GTP + 37 Val-tRNA(Val) + 27 Ile-tRNA(Ile) + 45 Leu-tRNA(Leu) + 5 Trp-tRNA(Trp) + 6 Met-tRNA(Met) + 2 Cys-tRNA(Cys) + 9 His-tRNA(His) + 19 Tyr-tRNA(Tyr) + 17 Ala-tRNA(Ala) + 21 Asn-tRNA(Asn) + 9 Gln-tRNA(Gln) + 41 Gly-tRNA(Gly) + 34 Lys-tRNA(Lys) + 18 Phe-tRNA(Phe) + 18 Pro-tRNA(Pro) + 22 Ser-tRNA(Ser) + 27 Thr-tRNA(Thr) + 26 Asp-tRNA(Asp) + 21 s_0428 + 31 s_0748 → 1742 H+ + 871 ADP + 1742 phosphate + 871 GDP + 37 tRNA(Val), cytoplasmic + 27 tRNA(Ile), cytoplasmic + 45 tRNA(Leu), cytoplasmic + 5 tRNA(Trp), cytoplasmic + 6 tRNA(Met), cytoplasmic + 2 tRNA(Cys), cytoplasmic + 9 tRNA(His), cytoplasmic + 19 tRNA(Tyr), cytoplasmic + 17 tRNA(Ala), cytoplasmic + 21 tRNA(Asn), cytoplasmic + 9 tRNA(Gln), cytoplasmic + 41 tRNA(Gly), cytoplasmic + 34 tRNA(Lys), cytoplasmic + 18 tRNA(Phe), cytoplasmic + 18 tRNA(Pro), cytoplasmic + 22 tRNA(Ser), cytoplasmic + 27 tRNA(Thr), cytoplasmic + 26 tRNA(Asp), cytoplasmic + KLMA 50610 peptide + 21 s_1583 + 31 s_1591 | cytoplasm | - | - | -
r_KLMA_50613_peptide_translation | 1003 ATP + 2006 H2O + 1003 GTP + 28 Val-tRNA(Val) + 43 Ile-tRNA(Ile) + 46 Leu-tRNA(Leu) + 4 Trp-tRNA(Trp) + 6 Met-tRNA(Met) + 17 Cys-tRNA(Cys) + 15 His-tRNA(His) + 18 Tyr-tRNA(Tyr) + 26 Ala-tRNA(Ala) + 31 Asn-tRNA(Asn) + 15 Gln-tRNA(Gln) + 26 Gly-tRNA(Gly) + 34 Lys-tRNA(Lys) + 23 Phe-tRNA(Phe) + 15 Pro-tRNA(Pro) + 50 Ser-tRNA(Ser) + 31 Thr-tRNA(Thr) + 29 Asp-tRNA(Asp) + 14 s_0428 + 30 s_0748 → 2006 H+ + 1003 ADP + 2006 phosphate + 1003 GDP + 28 tRNA(Val), cytoplasmic + 43 tRNA(Ile), cytoplasmic + 46 tRNA(Leu), cytoplasmic + 4 tRNA(Trp), cytoplasmic + 6 tRNA(Met), cytoplasmic + 17 tRNA(Cys), cytoplasmic + 15 tRNA(His), cytoplasmic + 18 tRNA(Tyr), cytoplasmic + 26 tRNA(Ala), cytoplasmic + 31 tRNA(Asn), cytoplasmic + 15 tRNA(Gln), cytoplasmic + 26 tRNA(Gly), cytoplasmic + 34 tRNA(Lys), cytoplasmic + 23 tRNA(Phe), cytoplasmic + 15 tRNA(Pro), cytoplasmic + 50 tRNA(Ser), cytoplasmic + 31 tRNA(Thr), cytoplasmic + 29 tRNA(Asp), cytoplasmic + KLMA 50613 peptide + 14 s_1583 + 30 s_1591 | cytoplasm | - | - | -
r_KLMA_50619_peptide_translation | 805 ATP + 1610 H2O + 805 GTP + 25 Val-tRNA(Val) + 21 Ile-tRNA(Ile) + 28 Leu-tRNA(Leu) + 6 Trp-tRNA(Trp) + 14 Met-tRNA(Met) + 16 His-tRNA(His) + 10 Tyr-tRNA(Tyr) + 28 Ala-tRNA(Ala) + 33 Asn-tRNA(Asn) + 67 Gln-tRNA(Gln) + 18 Gly-tRNA(Gly) + 11 Lys-tRNA(Lys) + 18 Phe-tRNA(Phe) + 13 Pro-tRNA(Pro) + 24 Ser-tRNA(Ser) + 17 Thr-tRNA(Thr) + 17 Asp-tRNA(Asp) + 18 s_0428 + 18 s_0748 → 1610 H+ + 805 ADP + 1610 phosphate + 805 GDP + 25 tRNA(Val), cytoplasmic + 21 tRNA(Ile), cytoplasmic + 28 tRNA(Leu), cytoplasmic + 6 tRNA(Trp), cytoplasmic + 14 tRNA(Met), cytoplasmic + 16 tRNA(His), cytoplasmic + 10 tRNA(Tyr), cytoplasmic + 28 tRNA(Ala), cytoplasmic + 33 tRNA(Asn), cytoplasmic + 67 tRNA(Gln), cytoplasmic + 18 tRNA(Gly), cytoplasmic + 11 tRNA(Lys), cytoplasmic + 18 tRNA(Phe), cytoplasmic + 13 tRNA(Pro), cytoplasmic + 24 tRNA(Ser), cytoplasmic + 17 tRNA(Thr), cytoplasmic + 17 tRNA(Asp), cytoplasmic + KLMA 50619 peptide + 18 s_1583 + 18 s_1591 | cytoplasm | - | - | -
r_KLMA_50625_peptide_translation | 1097 ATP + 2194 H2O + 1097 GTP + 37 Val-tRNA(Val) + 58 Ile-tRNA(Ile) + 50 Leu-tRNA(Leu) + 16 Trp-tRNA(Trp) + 17 Met-tRNA(Met) + 10 Cys-tRNA(Cys) + 10 His-tRNA(His) + 21 Tyr-tRNA(Tyr) + 31 Ala-tRNA(Ala) + 23 Asn-tRNA(Asn) + 22 Gln-tRNA(Gln) + 32 Gly-tRNA(Gly) + 29 Lys-tRNA(Lys) + 25 Phe-tRNA(Phe) + 10 Pro-tRNA(Pro) + 43 Ser-tRNA(Ser) + 29 Thr-tRNA(Thr) + 33 Asp-tRNA(Asp) + 24 s_0428 + 28 s_0748 → 2194 H+ + 1097 ADP + 2194 phosphate + 1097 GDP + 37 tRNA(Val), cytoplasmic + 58 tRNA(Ile), cytoplasmic + 50 tRNA(Leu), cytoplasmic + 16 tRNA(Trp), cytoplasmic + 17 tRNA(Met), cytoplasmic + 10 tRNA(Cys), cytoplasmic + 10 tRNA(His), cytoplasmic + 21 tRNA(Tyr), cytoplasmic + 31 tRNA(Ala), cytoplasmic + 23 tRNA(Asn), cytoplasmic + 22 tRNA(Gln), cytoplasmic + 32 tRNA(Gly), cytoplasmic + 29 tRNA(Lys), cytoplasmic + 25 tRNA(Phe), cytoplasmic + 10 tRNA(Pro), cytoplasmic + 43 tRNA(Ser), cytoplasmic + 29 tRNA(Thr), cytoplasmic + 33 tRNA(Asp), cytoplasmic + KLMA 50625 peptide + 24 s_1583 + 28 s_1591 | cytoplasm | - | - | -
r_KLMA_50631_peptide_translation | 997 ATP + 1994 H2O + 997 GTP + 33 Val-tRNA(Val) + 30 Ile-tRNA(Ile) + 48 Leu-tRNA(Leu) + 5 Trp-tRNA(Trp) + 11 Met-tRNA(Met) + 3 Cys-tRNA(Cys) + 8 His-tRNA(His) + 21 Tyr-tRNA(Tyr) + 26 Ala-tRNA(Ala) + 25 Asn-tRNA(Asn) + 14 Gln-tRNA(Gln) + 33 Gly-tRNA(Gly) + 44 Lys-tRNA(Lys) + 28 Phe-tRNA(Phe) + 30 Pro-tRNA(Pro) + 28 Ser-tRNA(Ser) + 20 Thr-tRNA(Thr) + 28 Asp-tRNA(Asp) + 22 s_0428 + 41 s_0748 → 1994 H+ + 997 ADP + 1994 phosphate + 997 GDP + 33 tRNA(Val), cytoplasmic + 30 tRNA(Ile), cytoplasmic + 48 tRNA(Leu), cytoplasmic + 5 tRNA(Trp), cytoplasmic + 11 tRNA(Met), cytoplasmic + 3 tRNA(Cys), cytoplasmic + 8 tRNA(His), cytoplasmic + 21 tRNA(Tyr), cytoplasmic + 26 tRNA(Ala), cytoplasmic + 25 tRNA(Asn), cytoplasmic + 14 tRNA(Gln), cytoplasmic + 33 tRNA(Gly), cytoplasmic + 44 tRNA(Lys), cytoplasmic + 28 tRNA(Phe), cytoplasmic + 30 tRNA(Pro), cytoplasmic + 28 tRNA(Ser), cytoplasmic + 20 tRNA(Thr), cytoplasmic + 28 tRNA(Asp), cytoplasmic + KLMA 50631 peptide + 22 s_1583 + 41 s_1591 | cytoplasm | - | - | -
r_KLMA_50635_peptide_translation | 979 ATP + 1958 H2O + 979 GTP + 27 Val-tRNA(Val) + 41 Ile-tRNA(Ile) + 48 Leu-tRNA(Leu) + 5 Trp-tRNA(Trp) + 21 Met-tRNA(Met) + 12 Cys-tRNA(Cys) + 14 His-tRNA(His) + 17 Tyr-tRNA(Tyr) + 36 Ala-tRNA(Ala) + 25 Asn-tRNA(Asn) + 16 Gln-tRNA(Gln) + 34 Gly-tRNA(Gly) + 32 Lys-tRNA(Lys) + 22 Phe-tRNA(Phe) + 21 Pro-tRNA(Pro) + 28 Ser-tRNA(Ser) + 24 Thr-tRNA(Thr) + 27 Asp-tRNA(Asp) + 14 s_0428 + 25 s_0748 → 1958 H+ + 979 ADP + 1958 phosphate + 979 GDP + 27 tRNA(Val), cytoplasmic + 41 tRNA(Ile), cytoplasmic + 48 tRNA(Leu), cytoplasmic + 5 tRNA(Trp), cytoplasmic + 21 tRNA(Met), cytoplasmic + 12 tRNA(Cys), cytoplasmic + 14 tRNA(His), cytoplasmic + 17 tRNA(Tyr), cytoplasmic + 36 tRNA(Ala), cytoplasmic + 25 tRNA(Asn), cytoplasmic + 16 tRNA(Gln), cytoplasmic + 34 tRNA(Gly), cytoplasmic + 32 tRNA(Lys), cytoplasmic + 22 tRNA(Phe), cytoplasmic + 21 tRNA(Pro), cytoplasmic + 28 tRNA(Ser), cytoplasmic + 24 tRNA(Thr), cytoplasmic + 27 tRNA(Asp), cytoplasmic + KLMA 50635 peptide + 14 s_1583 + 25 s_1591 | cytoplasm | - | - | -
r_KLMA_50636_peptide_translation | 459 ATP + 918 H2O + 459 GTP + 15 Val-tRNA(Val) + 17 Ile-tRNA(Ile) + 26 Leu-tRNA(Leu) + 2 Trp-tRNA(Trp) + 6 Met-tRNA(Met) + 4 Cys-tRNA(Cys) + 6 His-tRNA(His) + 4 Tyr-tRNA(Tyr) + 8 Ala-tRNA(Ala) + 8 Asn-tRNA(Asn) + 5 Gln-tRNA(Gln) + 18 Gly-tRNA(Gly) + 16 Lys-tRNA(Lys) + 11 Phe-tRNA(Phe) + 11 Pro-tRNA(Pro) + 12 Ser-tRNA(Ser) + 23 Thr-tRNA(Thr) + 16 Asp-tRNA(Asp) + 7 s_0428 + 14 s_0748 → 918 H+ + 459 ADP + 918 phosphate + 459 GDP + 15 tRNA(Val), cytoplasmic + 17 tRNA(Ile), cytoplasmic + 26 tRNA(Leu), cytoplasmic + 2 tRNA(Trp), cytoplasmic + 6 tRNA(Met), cytoplasmic + 4 tRNA(Cys), cytoplasmic + 6 tRNA(His), cytoplasmic + 4 tRNA(Tyr), cytoplasmic + 8 tRNA(Ala), cytoplasmic + 8 tRNA(Asn), cytoplasmic + 5 tRNA(Gln), cytoplasmic + 18 tRNA(Gly), cytoplasmic + 16 tRNA(Lys), cytoplasmic + 11 tRNA(Phe), cytoplasmic + 11 tRNA(Pro), cytoplasmic + 12 tRNA(Ser), cytoplasmic + 23 tRNA(Thr), cytoplasmic + 16 tRNA(Asp), cytoplasmic + KLMA 50636 peptide + 7 s_1583 + 14 s_1591 | cytoplasm | - | - | -
r_KLMA_50637_peptide_translation | 1111 ATP + 2222 H2O + 1111 GTP + 49 Val-tRNA(Val) + 41 Ile-tRNA(Ile) + 60 Leu-tRNA(Leu) + 11 Trp-tRNA(Trp) + 20 Met-tRNA(Met) + 10 Cys-tRNA(Cys) + 10 His-tRNA(His) + 19 Tyr-tRNA(Tyr) + 48 Ala-tRNA(Ala) + 18 Asn-tRNA(Asn) + 9 Gln-tRNA(Gln) + 33 Gly-tRNA(Gly) + 21 Lys-tRNA(Lys) + 32 Phe-tRNA(Phe) + 17 Pro-tRNA(Pro) + 72 Ser-tRNA(Ser) + 32 Thr-tRNA(Thr) + 14 Asp-tRNA(Asp) + 19 s_0428 + 20 s_0748 → 2222 H+ + 1111 ADP + 2222 phosphate + 1111 GDP + 49 tRNA(Val), cytoplasmic + 41 tRNA(Ile), cytoplasmic + 60 tRNA(Leu), cytoplasmic + 11 tRNA(Trp), cytoplasmic + 20 tRNA(Met), cytoplasmic + 10 tRNA(Cys), cytoplasmic + 10 tRNA(His), cytoplasmic + 19 tRNA(Tyr), cytoplasmic + 48 tRNA(Ala), cytoplasmic + 18 tRNA(Asn), cytoplasmic + 9 tRNA(Gln), cytoplasmic + 33 tRNA(Gly), cytoplasmic + 21 tRNA(Lys), cytoplasmic + 32 tRNA(Phe), cytoplasmic + 17 tRNA(Pro), cytoplasmic + 72 tRNA(Ser), cytoplasmic + 32 tRNA(Thr), cytoplasmic + 14 tRNA(Asp), cytoplasmic + KLMA 50637 peptide + 19 s_1583 + 20 s_1591 | cytoplasm | - | - | -
r_KLMA_60002_peptide_translation | 1051 ATP + 2102 H2O + 1051 GTP + 38 Val-tRNA(Val) + 39 Ile-tRNA(Ile) + 37 Leu-tRNA(Leu) + 6 Trp-tRNA(Trp) + 15 Met-tRNA(Met) + 10 Cys-tRNA(Cys) + 11 His-tRNA(His) + 26 Tyr-tRNA(Tyr) + 32 Ala-tRNA(Ala) + 23 Asn-tRNA(Asn) + 17 Gln-tRNA(Gln) + 38 Gly-tRNA(Gly) + 37 Lys-tRNA(Lys) + 14 Phe-tRNA(Phe) + 28 Pro-tRNA(Pro) + 40 Ser-tRNA(Ser) + 39 Thr-tRNA(Thr) + 38 Asp-tRNA(Asp) + 15 s_0428 + 22 s_0748 → 2102 H+ + 1051 ADP + 2102 phosphate + 1051 GDP + 38 tRNA(Val), cytoplasmic + 39 tRNA(Ile), cytoplasmic + 37 tRNA(Leu), cytoplasmic + 6 tRNA(Trp), cytoplasmic + 15 tRNA(Met), cytoplasmic + 10 tRNA(Cys), cytoplasmic + 11 tRNA(His), cytoplasmic + 26 tRNA(Tyr), cytoplasmic + 32 tRNA(Ala), cytoplasmic + 23 tRNA(Asn), cytoplasmic + 17 tRNA(Gln), cytoplasmic + 38 tRNA(Gly), cytoplasmic + 37 tRNA(Lys), cytoplasmic + 14 tRNA(Phe), cytoplasmic + 28 tRNA(Pro), cytoplasmic + 40 tRNA(Ser), cytoplasmic + 39 tRNA(Thr), cytoplasmic + 38 tRNA(Asp), cytoplasmic + KLMA 60002 peptide + 15 s_1583 + 22 s_1591 | cytoplasm | - | - | -